Tyrosine metabolism in Staphylococcus aureus subsp aureus 122051
Subsystem of AGORA2 Staphylococcus aureus subsp aureus 122051, a genome-scale metabolic model of Staphylococcus aureus subsp aureus 122051, version 2.01. It holds 3 reactions and 4 genes.

1. prephenate dehydrogenase (PPND), EC 1.3.1.12
   NAD+ + Prephenate → 3-(4-hydroxyphenyl)pyruvate + CO2 + NADH  (cytosol)
   Genes: 1137131.3.453_15.peg
   MetaNetX MNXR4402

2. Tyrosine Transaminase (TYRTA), EC 2.6.1.1, 2.6.1.5, 2.6.1.57, 2.6.1.9
   2-Oxoglutarate + L-tyrosine ⇌ 3-(4-hydroxyphenyl)pyruvate + L-glutamate  (cytosol)
   Genes: 1137131.3.1031_21.peg or 1137131.3.772_17.peg
   KEGG R00734; MetaNetX MNXR105000

3. PrephenateNADP+ oxidoreductase(decarboxylating) (PPND2), EC 1.3.1.13
   NADP+ + Prephenate → 3-(4-hydroxyphenyl)pyruvate + CO2 + NADPH  (cytosol)
   Genes: S122051_RS06580
   MetaNetX MNXR4403

Genes: 1137131.3.453_15.peg, S122051_RS06580, 1137131.3.1031_21.peg, 1137131.3.772_17.peg